Biosynthesis of nucleotide sugars - Labrenzia sp. CP4
KEGG pathway lap01250
Organism: Labrenzia sp. CP4 (Prokaryotes > Bacteria > Alphaproteobacteria > Labrenzia)
Projected from a reference pathway through KEGG orthologs, so not all of it need apply to this organism.
Only part of this genome's gene assignments is listed here.
Class: Pathway map

## UDP-MurNAc biosynthesis, Fru-6P => UDP-MurNAc (module M00995, complete in this genome)
1) D-Fructose 6-phosphate => D-Glucosamine 6-phosphate. L-Glutamine + D-Fructose 6-phosphate <=> L-Glutamate + D-Glucosamine 6-phosphate (R00768, EC 2.6.1.16). Catalysed by glutamine---fructose-6-phosphate transaminase (isomerizing): ACP90_14310, ACP90_15395.
2) D-Glucosamine 6-phosphate => alpha-D-Glucosamine 1-phosphate. alpha-D-Glucosamine 1-phosphate <=> D-Glucosamine 6-phosphate (R02060, EC 5.4.2.10). Catalysed by phosphoglucosamine mutase: glmM (ACP90_04905).
3) alpha-D-Glucosamine 1-phosphate => N-Acetyl-alpha-D-glucosamine 1-phosphate. Acetyl-CoA + alpha-D-Glucosamine 1-phosphate <=> CoA + N-Acetyl-alpha-D-glucosamine 1-phosphate (R05332, EC 2.3.1.157). Catalysed by bifunctional UDP-N-acetylglucosamine pyrophosphorylase / glucosamine-1-phosphate N-acetyltransferase: glmU (ACP90_14305).
4) N-Acetyl-alpha-D-glucosamine 1-phosphate => UDP-N-acetyl-alpha-D-glucosamine. UTP + N-Acetyl-alpha-D-glucosamine 1-phosphate <=> Diphosphate + UDP-N-acetyl-alpha-D-glucosamine (R00416, EC 2.7.7.23). Catalysed by bifunctional UDP-N-acetylglucosamine pyrophosphorylase / glucosamine-1-phosphate N-acetyltransferase: glmU.
5) UDP-N-acetyl-alpha-D-glucosamine => UDP-N-acetyl-3-(1-carboxyvinyl)-D-glucosamine. Phosphoenolpyruvate + UDP-N-acetyl-alpha-D-glucosamine <=> UDP-N-acetyl-3-(1-carboxyvinyl)-D-glucosamine + Orthophosphate (R00660, EC 2.5.1.7). Catalysed by UDP-N-acetylglucosamine 1-carboxyvinyltransferase: ACP90_20355.
6) UDP-N-acetyl-3-(1-carboxyvinyl)-D-glucosamine => UDP-N-acetylmuramate. UDP-N-acetylmuramate + NAD+ <=> UDP-N-acetyl-3-(1-carboxyvinyl)-D-glucosamine + NADH + H+ (R03191, EC 1.3.1.98). Catalysed by UDP-N-acetylmuramate dehydrogenase: ACP90_09300. Alternatively: UDP-N-acetylmuramate + NADP+ <=> UDP-N-acetyl-3-(1-carboxyvinyl)-D-glucosamine + NADPH + H+ (R03192, EC 1.3.1.98). Catalysed by UDP-N-acetylmuramate dehydrogenase: ACP90_09300.

## dTDP-L-Rha biosynthesis, Glc-1P => dTDP-L-Rha (module M00793, complete in this genome)
1) D-Glucose 1-phosphate => dTDP-glucose. dTTP + D-Glucose 1-phosphate <=> Diphosphate + dTDP-glucose (R02328, EC 2.7.7.24). Catalysed by glucose-1-phosphate thymidylyltransferase: ACP90_06845, ACP90_17865.
2) dTDP-glucose => dTDP-4-oxo-6-deoxy-D-glucose. dTDP-glucose <=> dTDP-4-oxo-6-deoxy-D-glucose + H2O (R06513, EC 4.2.1.46). Catalysed by dTDP-glucose 4,6-dehydratase: ACP90_07765.
3) dTDP-4-oxo-6-deoxy-D-glucose <=> dTDP-4-dehydro-beta-L-rhamnose (R06514, EC 5.1.3.13). Catalysed by dTDP-4-dehydrorhamnose 3,5-epimerase: ACP90_17880.
4) dTDP-4-dehydro-beta-L-rhamnose => dTDP-L-rhamnose. dTDP-L-rhamnose + NADP+ <=> dTDP-4-dehydro-beta-L-rhamnose + NADPH + H+ (R02777, EC 1.1.1.133). Catalysed by dTDP-4-dehydrorhamnose reductase: ACP90_17870.

## GDP-L-Col biosynthesis, GDP-Man => GDP-L-Col (module M01017, complete in this genome)
1) GDP-mannose => GDP-4-dehydro-6-deoxy-D-mannose. GDP-mannose <=> GDP-4-dehydro-6-deoxy-D-mannose + H2O (R00888, EC 4.2.1.47). Catalysed by GDPmannose 4,6-dehydratase: ACP90_26750.
2) GDP-4-dehydro-6-deoxy-D-mannose => GDP-4-dehydro-3,6-dideoxy-alpha-D-mannose. GDP-4-dehydro-6-deoxy-D-mannose + L-Glutamate <=> GDP-4-dehydro-3,6-dideoxy-alpha-D-mannose + 2-Oxoglutarate + Ammonia (R11409, EC 4.2.1.168). Catalysed by GDP-4-dehydro-6-deoxy-alpha-D-mannose 3-dehydratase: ACP90_26740.
3) GDP-4-dehydro-3,6-dideoxy-alpha-D-mannose => GDP-beta-L-colitose. GDP-beta-L-colitose + NAD+ <=> GDP-4-dehydro-3,6-dideoxy-alpha-D-mannose + NADH + H+ (R10420, EC 1.1.1.356). Catalysed by GDP-L-colitose synthase: ACP90_26745. Alternatively: GDP-beta-L-colitose + NADP+ <=> GDP-4-dehydro-3,6-dideoxy-alpha-D-mannose + NADPH + H+ (R10421, EC 1.1.1.356). Catalysed by GDP-L-colitose synthase: ACP90_26745.

## UDP-Glc biosynthesis, Glc => UDP-Glc (module M00549, complete in this genome)
1) alpha-D-Glucose => alpha-D-Glucose 6-phosphate. ATP + alpha-D-Glucose <=> ADP + alpha-D-Glucose 6-phosphate (R01786, EC 2.7.1.2). Catalysed by glucokinase: ACP90_24520, ACP90_27105.
2) alpha-D-Glucose 6-phosphate => D-Glucose 1-phosphate. D-Glucose 1-phosphate <=> alpha-D-Glucose 6-phosphate (R00959, EC 5.4.2.2). Catalysed by phosphomannomutase / phosphoglucomutase: ACP90_24415.
3) D-Glucose 1-phosphate => UDP-glucose. UTP + D-Glucose 1-phosphate <=> Diphosphate + UDP-glucose (R00289, EC 2.7.7.9). Catalysed by UTP--glucose-1-phosphate uridylyltransferase: ACP90_14790.

## GDP-Man biosynthesis, Fru-6P => GDP-Man (module M01000, complete in this genome)
1) D-Fructose 6-phosphate <=> D-Mannose 6-phosphate. D-Mannose 6-phosphate <=> D-Fructose 6-phosphate (R00772, EC 5.3.1.8). Catalysed by mannose-1-phosphate guanylyltransferase / mannose-6-phosphate isomerase: cpsB (ACP90_17365); mannose-6-phosphate isomerase: ACP90_16180.
2) D-Mannose 6-phosphate <=> D-Mannose 1-phosphate (R01818, EC 5.4.2.8). Catalysed by phosphomannomutase / phosphoglucomutase: ACP90_24415.
3) D-Mannose 1-phosphate => GDP-mannose. GTP + D-Mannose 1-phosphate <=> Diphosphate + GDP-mannose (R00885, EC 2.7.7.13). Catalysed by mannose-1-phosphate guanylyltransferase / mannose-6-phosphate isomerase: cpsB.

## UDP-GlcA/GalA biosynthesis, UDP-Glc => UDP-GlcA => UDP-GalA (module M00999, complete in this genome)
1) UDP-glucose => UDP-glucuronate. UDP-glucose + H2O + 2 NAD+ <=> UDP-glucuronate + 2 NADH + 2 H+ (R00286, EC 1.1.1.22). Catalysed by UDPglucose 6-dehydrogenase: ACP90_21410.
2) UDP-glucuronate <=> UDP-D-galacturonate (R01385, EC 5.1.3.6). Catalysed by UDP-glucuronate 4-epimerase: ACP90_19640.

## CMP-KDO biosynthesis, ribulose-5P => CMP-KDO (module M00063, partly present)
1) D-Ribulose 5-phosphate => D-Arabinose 5-phosphate. D-Arabinose 5-phosphate <=> D-Ribulose 5-phosphate (R01530, EC 5.3.1.13). Catalysed by arabinose-5-phosphate isomerase: ACP90_04450.
2) D-Arabinose 5-phosphate => 3-Deoxy-D-manno-octulosonate 8-phosphate. 3-Deoxy-D-manno-octulosonate 8-phosphate + Orthophosphate <=> Phosphoenolpyruvate + D-Arabinose 5-phosphate + H2O (R03254, EC 2.5.1.55). Catalysed by 2-dehydro-3-deoxyphosphooctonate aldolase (KDO 8-P synthase): ACP90_14785.
3) 3-Deoxy-D-manno-octulosonate 8-phosphate => 3-Deoxy-D-manno-octulosonate. Reaction R03350.
4) 3-Deoxy-D-manno-octulosonate => CMP-3-deoxy-D-manno-octulosonate. CTP + 3-Deoxy-D-manno-octulosonate <=> Diphosphate + CMP-3-deoxy-D-manno-octulosonate (R03351, EC 2.7.7.38). Catalysed by 3-deoxy-manno-octulosonate cytidylyltransferase (CMP-KDO synthetase): ACP90_25875.

## UDP-MurNAc biosynthesis, anhMurNAc => UDP-MurNAc (module M00996, partly present)
1) 1,6-Anhydro-N-acetyl-beta-muramate => N-Acetylmuramic acid 6-phosphate. ATP + 1,6-Anhydro-N-acetyl-beta-muramate + H2O <=> ADP + N-Acetylmuramic acid 6-phosphate (R12755, EC 2.7.1.170). Catalysed by anhydro-N-acetylmuramic acid kinase: ACP90_24020.
2) N-Acetylmuramic acid 6-phosphate => N-Acetylmuramate. Reaction R11785.
3) N-Acetylmuramate => N-Acetylmuramic acid alpha-1-phosphate. N-Acetylmuramate + ATP <=> N-Acetylmuramic acid alpha-1-phosphate + ADP (R11024, EC 2.7.1.221). Catalysed by N-acetylmuramate 1-kinase: ACP90_25440.
4) N-Acetylmuramic acid alpha-1-phosphate => UDP-N-acetylmuramate. N-Acetylmuramic acid alpha-1-phosphate + UTP <=> UDP-N-acetylmuramate + Diphosphate (R11025, EC 2.7.7.99). Catalysed by N-acetyl-alpha-D-muramate 1-phosphate uridylyltransferase: ACP90_25435.

## UDP-GalNAcA biosynthesis, UDP-GlcNAc => UDP-GalNAcA (module M01036, partly present)
1) UDP-N-acetyl-alpha-D-glucosamine => UDP-N-acetyl-2-amino-2-deoxy-D-glucuronate. UDP-N-acetyl-alpha-D-glucosamine + 2 NAD+ + H2O <=> UDP-N-acetyl-2-amino-2-deoxy-D-glucuronate + 2 NADH + 2 H+ (R00421, EC 1.1.1.136). Catalysed by UDP-N-acetyl-D-glucosamine/UDP-N-acetyl-D-galactosamine dehydrogenase: ACP90_14795.
2) UDP-N-acetyl-2-amino-2-deoxy-D-glucuronate <=> UDP-N-acetyl-D-galactosaminuronic acid. Reaction R08706.
3) From the substrate of step 1: UDP-N-acetyl-alpha-D-glucosamine <=> UDP-N-acetyl-D-galactosamine. Reaction R00418.
4) UDP-N-acetyl-D-galactosamine => UDP-N-acetyl-D-galactosaminuronic acid. UDP-N-acetyl-D-galactosamine + 2 NAD+ + H2O <=> UDP-N-acetyl-D-galactosaminuronic acid + 2 NADH + 2 H+ (R06894, EC 1.1.1.-). Catalysed by UDP-N-acetyl-D-glucosamine/UDP-N-acetyl-D-galactosamine dehydrogenase: ACP90_14795.

## Further reactions
N-Acetyl-D-mannosamine 6-phosphate => N-Acetylneuraminate 9-phosphate. N-Acetylneuraminate 9-phosphate + Orthophosphate <=> N-Acetyl-D-mannosamine 6-phosphate + Phosphoenolpyruvate + H2O (R04435, EC 2.5.1.56). Catalysed by N-acetylneuraminate synthase: ACP90_17630.
UDP-2-acetamido-2-deoxy-alpha-D-ribo-hex-3-uluronate => UDP-2-acetamido-3-amino-2,3-dideoxy-alpha-D-glucuronate. UDP-2-acetamido-2-deoxy-alpha-D-ribo-hex-3-uluronate + L-Glutamate <=> UDP-2-acetamido-3-amino-2,3-dideoxy-alpha-D-glucuronate + 2-Oxoglutarate (R10141, EC 2.6.1.98). Catalysed by UDP-2-acetamido-2-deoxy-ribo-hexuluronate aminotransferase: ACP90_06240.
dTDP-4-oxo-6-deoxy-D-glucose => dTDP-4-amino-4,6-dideoxy-D-galactose. dTDP-4-amino-4,6-dideoxy-D-galactose + 2-Oxoglutarate <=> dTDP-4-oxo-6-deoxy-D-glucose + L-Glutamate (R04438, EC 2.6.1.59). Catalysed by dTDP-4-amino-4,6-dideoxygalactose transaminase: ACP90_07770.
N-Acetyl-D-mannosamine => N-Acetylneuraminate. N-Acetylneuraminate + Orthophosphate <=> N-Acetyl-D-mannosamine + Phosphoenolpyruvate + H2O (R01804, EC 2.5.1.56). Catalysed by N-acetylneuraminate synthase: ACP90_17630.
UDP-glucose <=> UDP-alpha-D-galactose (R00291, EC 5.1.3.2). Catalysed by UDP-glucose 4-epimerase: ACP90_02235, ACP90_06260, ACP90_06935, ACP90_12955.
alpha-D-Glucose 6-phosphate <=> D-Fructose 6-phosphate (R13199, EC 5.3.1.9). Catalysed by glucose-6-phosphate isomerase: ACP90_09890.
UDP-glucose => UDP-6-sulfoquinovose. UDP-glucose + Sulfite <=> UDP-6-sulfoquinovose + H2O (R05775, EC 3.13.1.1). Catalysed by UDP-sulfoquinovose synthase: ACP90_12945.
N-Acetyl-D-glucosamine => N-Acetyl-alpha-D-glucosamine 1-phosphate. N-Acetyl-D-glucosamine + ATP <=> N-Acetyl-alpha-D-glucosamine 1-phosphate + ADP (R08968, EC 2.7.1.162, 2.7.1.-). Catalysed by N-acetylmuramate 1-kinase: ACP90_25440.
D-Fructose => D-Fructose 6-phosphate. ATP + D-Fructose <=> ADP + D-Fructose 6-phosphate (R00760, EC 2.7.1.4). Catalysed by fructokinase: ACP90_09930, ACP90_16635.

## Modules complete in this genome
UDP-Glc biosynthesis, Glc => UDP-Glc (M00549)
dTDP-L-Rha biosynthesis, Glc-1P => dTDP-L-Rha (M00793)
UDP-GlcNAc biosynthesis, prokaryotes, Fru-6P => UDP-GlcNAc (M00909)
UDP-MurNAc biosynthesis, Fru-6P => UDP-MurNAc (M00995)
UDP-GlcA/GalA biosynthesis, UDP-Glc => UDP-GlcA => UDP-GalA (M00999)
GDP-L-Col biosynthesis, GDP-Man => GDP-L-Col (M01017)
GDP-Man biosynthesis, Fru-6P => GDP-Man (M01000)
